A KEGG organism pathway
Organism: Ochrobactrum sp. EEELCW01 (Prokaryotes > Bacteria > Alphaproteobacteria > Ochrobactrum)
Projected from a reference pathway through KEGG orthologs, so not all of it need apply to this organism.
Only part of this genome's gene assignments is listed here.

[Interactions and regulation (reference wiring, genes placed by orthology)]
  UDPMurNAc(oyl-L-Ala-D-gamma-Glu-L-Lys-D-Ala-D-Ala) inhibits gcvA.
  gcvA represses expression of blaOCH.
  nagZ indirectly inhibits gcvA.
  blaOCH inhibits beta-Lactam antibiotics.
  beta-Lactam antibiotics inhibits GTN27_03190 [mrcA], GTN27_07975 [ftsI] and GTN27_01460 [acrA].

[Genes]
  nagZ (GTN27_05205): beta-N-acetylhexosaminidase [K01207; EC 3.2.1.52]
  blaOCH (GTN27_03665): beta-lactamase class C [K01467; EC 3.5.2.6]
  GTN27_01460: efflux RND transporter periplasmic adaptor subunit [K03585]
  GTN27_07975: penicillin-binding protein 2 [K03587; EC 3.4.16.4]
  GTN27_03190: PBP1A family penicillin-binding protein [K05366; EC 2.4.99.28, 3.4.16.4]
  gcvA (GTN27_03660): LysR family transcriptional regulator, regulator of gene expression of beta-lactamase [K17850]

This pathway is beta-Lactam resistance - Ochrobactrum sp. EEELCW01.
KEGG pathway ocl01501
Class: Human Diseases > Drug resistance: antimicrobial
